One subsystem of blankName (bsc-life/mteapy), a genome-scale metabolic model of Homo sapiens: 4179 reactions and 583 genes (part 17 of 19).

reaction | equation | compartment | EC | gene rule | PMID
Peroxynitrite Diffusion, Cytosol | peroxynitrite [cytosol] ⇌ peroxynitrite [extracellular] | several | - | - | 19267456
Transport of HomocysteineThiolactone | homocysteine-thiolactone [cytosol] ⇌ homocysteine-thiolactone [extracellular] | several | - | - | 22406444
Transport (ATP-Dependent) into Extracellular Space | ATP [cytosol] + gamma-glutamyl-cysteine [cytosol] + H2O [cytosol] → ADP [cytosol] + H+ [cytosol] + Pi [cytosol] + gamma-glutamyl-cysteine [extracellular] | several | - | - | 12897433
Melatonin Diffusion, Cytosol | melatonin [cytosol] → melatonin [extracellular] | several | - | - | 15649735
6-Hydroxymelatonin Diffusion, Cytosol | 6-hydroxymelatonin [cytosol] → 6-hydroxymelatonin [extracellular] | several | - | - | -
Assumed Passive Diffusion into Extracellular Space | picolinic acid [cytosol] ⇌ picolinic acid [extracellular] | several | - | - | -
Assumed Passive Diffusion into Extracellular Space | uroporphyrin I [cytosol] ⇌ uroporphyrin I [extracellular] | several | - | - | -
Assumed Passive Diffusion into Extracellular Space | porphobilinogen [cytosol] ⇌ porphobilinogen [extracellular] | several | - | - | -
Assumed Passive Diffusion into Extracellular Space | propane-1,2-diol [cytosol] ⇌ propane-1,2-diol [extracellular] | several | - | - | -
Assumed Passive Diffusion into Extracellular Space | S-adenosylmethioninamine [cytosol] ⇌ S-adenosylmethioninamine [extracellular] | several | - | - | 12031851
Assumed Passive Diffusion into Extracellular Space | L-xylulose [cytosol] ⇌ L-xylulose [extracellular] | several | - | - | -
Assumed Passive Diffusion into Extracellular Space | D-xylulose [cytosol] ⇌ D-xylulose [extracellular] | several | - | - | -
Assumed Passive Diffusion into Extracellular Space | D-gluconic acid [cytosol] ⇌ D-gluconic acid [extracellular] | several | - | - | -
Assumed Passive Diffusion into Extracellular Space | malonic-dialdehyde [cytosol] ⇌ malonic-dialdehyde [extracellular] | several | - | - | 7132582
Assumed Passive Diffusion into Extracellular Space | Methanethiol [cytosol] ⇌ Methanethiol [extracellular] | several | - | - | -
Assumed Passive Diffusion into Extracellular Space | imidazole-4-acetate [extracellular] ⇌ imidazole-4-acetate [cytosol] | several | - | - | -
Passive Diffusion into Extracellular Space | sphinganine [extracellular] ⇌ sphinganine [cytosol] | several | - | - | 16009329, 25133174
MAR08737 | sphinganine [cytosol] ⇌ sphinganine [endoplasmic reticulum] | several | - | - | -
Sphinganine Intracellular Transport | sphinganine [cytosol] ⇌ sphinganine [nucleus] | several | - | - | -
Sphinganine Intracellular Transport | sphinganine [cytosol] ⇌ sphinganine [Golgi apparatus] | several | - | - | -
Assumed Passive Diffusion into Extracellular Space | 2-arachidonoylglycerol [cytosol] ⇌ 2-arachidonoylglycerol [extracellular] | several | - | - | 16808043, 25817877
Transport (ATP-Dependent) into Extracellular Space | 12,13-hydroxyoctadec-9(z)-enoate [cytosol] + ATP [cytosol] + H2O [cytosol] → ADP [cytosol] + H+ [cytosol] + Pi [cytosol] + 12,13-hydroxyoctadec-9(z)-enoate [extracellular] | several | - | - | 9831619, 5555776, 23104810
Transport (ATP-Dependent) into Extracellular Space | 9,10-hydroxyoctadec-12(Z)-enoate [cytosol] + ATP [cytosol] + H2O [cytosol] → ADP [cytosol] + H+ [cytosol] + Pi [cytosol] + 9,10-hydroxyoctadec-12(Z)-enoate [extracellular] | several | - | - | 9831619, 5555776, 23104810
Transport to Extracellular Space | fructose-1,6-bisphosphate [cytosol] ⇌ fructose-1,6-bisphosphate [extracellular] | several | - | - | -
Transport of Cocaine | cocaine [extracellular] ⇌ cocaine [cytosol] | several | - | - | -
Transport of Cocaine, Endoplasmic Reticulum | cocaine [cytosol] ⇌ cocaine [endoplasmic reticulum] | several | - | - | -
Transport of 5-Amino-2-Oxopentanoic Acid, Peroxisome | 5-amino-2-oxopentanoic acid [peroxisome] ⇌ 5-amino-2-oxopentanoic acid [cytosol] | several | - | - | -
Transport of 5-Amino-2-Oxopentanoic Acid, Extracellular | 5-amino-2-oxopentanoic acid [cytosol] ⇌ 5-amino-2-oxopentanoic acid [extracellular] | several | - | - | -
Transport of Lanosterol, Endoplasmic Reticulum | lanosterol [endoplasmic reticulum] → lanosterol [cytosol] | several | - | - | -
Transport of Lanosterol | lanosterol [cytosol] → lanosterol [extracellular] | several | - | - | 10998465
Dopamine 4-0-Sulfate Transport (Diffusion) | Dopamine 4-O-Sulphate [cytosol] → Dopamine 4-O-Sulphate [extracellular] | several | - | - | 23826355
Dopamine 4-O-Glucuronide Transport | ATP [cytosol] + H2O [cytosol] + Dopamine-4-O-Glucuronide [cytosol] → ADP [cytosol] + H+ [cytosol] + Pi [cytosol] + Dopamine-4-O-Glucuronide [extracellular] | several | 3.6.3.44 | ABCC1 | -
Dopamine 3-O-Glucuronide Transport | ATP [cytosol] + H2O [cytosol] + Dopamine-3-O-Glucuronide [cytosol] → ADP [cytosol] + H+ [cytosol] + Pi [cytosol] + Dopamine-3-O-Glucuronide [extracellular] | several | 3.6.3.44 | ABCC1 | 8640791
Transport of 5-S-Glutathionyl-L-Dopa | 5-S-glutathionyl-L-dopa [cytosol] + ATP [cytosol] + H2O [cytosol] → ADP [cytosol] + H+ [cytosol] + Pi [cytosol] + 5-S-glutathionyl-L-dopa [extracellular] | several | 3.6.3.44 | RALBP1 or ABCC1 | 9164836
Transport of 5-S-Cysteinyldopa | 5-S-cysteinyldopa [cytosol] ⇌ 5-S-cysteinyldopa [extracellular] | several | - | - | -
Transport of 4-S-Glutathionyl-5, 6-Dihydroxyindoline | ATP [cytosol] + H2O [cytosol] + 4-S-Glutathionyl-5,6-Dihydroxyindoline [cytosol] → ADP [cytosol] + H+ [cytosol] + Pi [cytosol] + 4-S-Glutathionyl-5,6-Dihydroxyindoline [extracellular] | several | - | - | -
Transport of 5-S-Cysteinyldopamine | 5-S-Cysteinyldopamine [cytosol] ⇌ 5-S-Cysteinyldopamine [extracellular] | several | - | - | -
Transport of 5-S-Glutathionyl-Dopamine | 5-S-glutathionyl-dopamine [cytosol] + ATP [cytosol] + H2O [cytosol] → ADP [cytosol] + H+ [cytosol] + Pi [cytosol] + 5-S-glutathionyl-dopamine [extracellular] | several | 3.6.3.44 | RALBP1 or ABCC1 | -
Transport of 6, 7-Dihydroxy-1, 2, 3, 4-Tetrahydroisoquinoline | 6,7-dihydroxy-1,2,3,4-tetrahydroisoquinoline [cytosol] ⇌ 6,7-dihydroxy-1,2,3,4-tetrahydroisoquinoline [extracellular] | several | - | - | 8420138
Transport of 6, 7-Dihydroxy-1, 2, 3, 4-Tetrahydroisoquinoline | 1,2-dehydrosalsolinol [cytosol] ⇌ 1,2-dehydrosalsolinol [extracellular] | several | - | - | 8420138
Ganglioside Ga1 (Asialo Gm1) Endocytosis | GA1 [extracellular] → GA1 [lysosome] | several | - | - | -
Ganglioside Gm1A Endocytosis | GM1alpha [extracellular] → GM1alpha [lysosome] | several | - | - | -
Ganglioside Gm2A Endocytosis | GM2alpha [extracellular] → GM2alpha [lysosome] | several | - | - | -
Lactosylceramide Endocytosis | Galactosyl Glucosyl Ceramide [extracellular] → Galactosyl Glucosyl Ceramide [Golgi apparatus] | several | - | - | -
Lactosylceramide Endocytosis | Galactosyl Glucosyl Ceramide [extracellular] → Galactosyl Glucosyl Ceramide [lysosome] | several | - | - | -
Ganglioside Gd3 Endocytosis | GD3 [extracellular] → GD3 [Golgi apparatus] | several | - | - | -
Ganglioside Gd3 Endocytosis | GD3 [extracellular] → GD3 [lysosome] | several | - | - | -
Transport of Gd3, Lysosomal | GD3 [lysosome] → GD3 [cytosol] | several | - | - | -
Transport of Gd3, Mitochondrial | GD3 [cytosol] → GD3 [mitochondria] | several | - | - | -
Ganglioside Gm1 Endocytosis | Ganglioside Gm1 [extracellular] → Ganglioside Gm1 [Golgi apparatus] | several | - | - | -
Ganglioside Gm1 Endocytosis | Ganglioside Gm1 [extracellular] → Ganglioside Gm1 [lysosome] | several | - | - | -
Ganglioside Gm2 Endocytosis | GM2 [extracellular] → GM2 [Golgi apparatus] | several | - | - | -
Ganglioside Gm2 Endocytosis | GM2 [extracellular] → GM2 [lysosome] | several | - | - | -
Ammonia Er Transport, Diffusion | NH4+ [cytosol] ⇌ NH4+ [endoplasmic reticulum] | several | - | - | -
Omega Hydroxy Testosterone Transport | 19-hydroxytestosterone [cytosol] ⇌ 19-hydroxytestosterone [endoplasmic reticulum] | several | - | - | -
UDPgalactose Transport (Nuclear) | UDP-galactose [cytosol] → UDP-galactose [nucleus] | several | - | - | -
UDPgalactose Transport, Endoplasmatic Reticulum | UDP-galactose [cytosol] → UDP-galactose [endoplasmic reticulum] | several | - | - | -
Fatty Acid Intracellular Transport, Mitochondrial | (9Z,12Z,15Z,18Z)-tetracosatetraenoyl-CoA [cytosol] ⇌ (9Z,12Z,15Z,18Z)-tetracosatetraenoyl-CoA [mitochondria] | several | - | - | -
Fatty Acid Intracellular Transport, Mitochondrial | (6Z,9Z,12Z,15Z,18Z)-tetracosapentaenoyl-CoA [cytosol] ⇌ (6Z,9Z,12Z,15Z,18Z)-tetracosapentaenoyl-CoA [mitochondria] | several | - | - | -
Fatty Acid Intracellular Transport, Mitochondrial | (9Z,12Z,15Z,18Z,21Z)-tetracosapentaenoyl-CoA [cytosol] ⇌ (9Z,12Z,15Z,18Z,21Z)-tetracosapentaenoyl-CoA [mitochondria] | several | - | - | -
Phytoceramide Transport, Golgi Apparatus | Phytoceramide [cytosol] → Phytoceramide [Golgi apparatus] | several | - | - | -
Phytoceramide Transport, Endoplasmatic Reticulum | Phytoceramide [cytosol] → Phytoceramide [endoplasmic reticulum] | several | - | - | -
Sphingosine Intracellular Transport | sphingosine [cytosol] ⇌ sphingosine [nucleus] | several | - | - | -
Sphingosine Intracellular Transport | sphingosine [cytosol] ⇌ sphingosine [Golgi apparatus] | several | - | - | -
Dihydroceramide Transport, Golgi Apparatus | dihydroceramide pool [cytosol] → dihydroceramide pool [Golgi apparatus] | several | - | - | -
Dihydroceramide Transport, Endoplasmatic Reticulum | dihydroceramide pool [cytosol] → dihydroceramide pool [endoplasmic reticulum] | several | - | - | -
Phytosphingosine Transport, from Golgi to Cytosol (Flippase?) | phytosphingosine [Golgi apparatus] → phytosphingosine [cytosol] | several | - | - | -
Phytosphingosine Transport, from Er to Cytosol (Flippase?) | phytosphingosine [endoplasmic reticulum] → phytosphingosine [cytosol] | several | - | - | -
Transport of 3, 4-Dihydroxyphenylethanol via Passive Diffusion | 3,4-Dihydroxyphenylethanol [extracellular] ⇌ 3,4-Dihydroxyphenylethanol [cytosol] | several | - | - | -
Galactocerebroside Intracellular Transport | D-galactosyl-N-acylsphingosine [cytosol] ⇌ D-galactosyl-N-acylsphingosine [endoplasmic reticulum] | several | - | - | -
Galactocerebroside Intracellular Transport | D-galactosyl-N-acylsphingosine [cytosol] ⇌ D-galactosyl-N-acylsphingosine [nucleus] | several | - | - | -
Ceramide Transport Protei | ceramide pool [cytosol] ⇌ ceramide pool [nucleus] | several | - | - | -
Transport of Gd1A | GD1a [Golgi apparatus] → GD1a [cytosol] | several | - | - | -
Transport of Gd1A | GD1a [cytosol] → GD1a [nucleus] | several | - | - | -
ADP/ATP Transporter, Golgi | ADP [Golgi apparatus] + ATP [cytosol] → ADP [cytosol] + ATP [Golgi apparatus] | several | - | - | -
Transport of Gd1B | GD1b [cytosol] ⇌ GD1b [lysosome] | several | - | - | -
Adenosine 3', 5'-Bisphosphate Lysosome Transport | PAP [lysosome] → PAP [cytosol] | several | - | - | -
Glucuronidated bile acid excretion (CA-24G) | ATP [cytosol] + H2O [cytosol] + Cholic acid-24glucuronide, CA-24G [cytosol] → ADP [cytosol] + H+ [cytosol] + Pi [cytosol] + Cholic acid-24glucuronide, CA-24G [extracellular] | several | - | ABCC2 or ABCC3 or ABCG2 | 10529008, 25210150
Glucuronidated Compound Transport (CA-24G) | Cholic acid-24glucuronide, CA-24G [cytosol] ⇌ Cholic acid-24glucuronide, CA-24G [endoplasmic reticulum] | several | - | - | -
Glucuronidated bile acid excretion (CDCA-24G) | ATP [cytosol] + H2O [cytosol] + Chenodeoxycholic acid-24glucuronide, CDCA-24G [cytosol] → ADP [cytosol] + H+ [cytosol] + Pi [cytosol] + Chenodeoxycholic acid-24glucuronide, CDCA-24G [extracellular] | several | - | ABCC2 or ABCB11 or ABCC3 or ABCG2 | 10529008, 25210150
Glucuronidated Compound Transport (CDCA-24G) | Chenodeoxycholic acid-24glucuronide, CDCA-24G [cytosol] ⇌ Chenodeoxycholic acid-24glucuronide, CDCA-24G [endoplasmic reticulum] | several | - | - | -
Glucuronidated bile acid excretion (CDCA-3G) | ATP [cytosol] + H2O [cytosol] + Chenodeoxycholic acid-3glucuronide, CDCA-3G [cytosol] → ADP [cytosol] + H+ [cytosol] + Pi [cytosol] + Chenodeoxycholic acid-3glucuronide, CDCA-3G [extracellular] | several | - | ABCC2 or ABCB11 or ABCC3 or ABCG2 | 10529008, 25210150
Glucuronidated Compound Transport (CDCA-3G) | Chenodeoxycholic acid-3glucuronide, CDCA-3G [cytosol] ⇌ Chenodeoxycholic acid-3glucuronide, CDCA-3G [endoplasmic reticulum] | several | - | - | -
Glucuronidated bile acid excretion (DCA-24g) | ATP [cytosol] + H2O [cytosol] + Deoxycholic acid-24glucuronide, CDA-24G [cytosol] → ADP [cytosol] + H+ [cytosol] + Pi [cytosol] + Deoxycholic acid-24glucuronide, CDA-24G [extracellular] | several | - | ABCC2 or ABCB11 or ABCC3 or ABCG2 | 10529008, 25210150
Glucuronidated Compound Transport (DCA-24g) | Deoxycholic acid-24glucuronide, CDA-24G [cytosol] ⇌ Deoxycholic acid-24glucuronide, CDA-24G [endoplasmic reticulum] | several | - | - | -
Glucuronidated bile acid excretion (DCA-3G) | ATP [cytosol] + H2O [cytosol] + Deoxycholic acid-3glucuronide, CDA-3G [cytosol] → ADP [cytosol] + H+ [cytosol] + Pi [cytosol] + Deoxycholic acid-3glucuronide, CDA-3G [extracellular] | several | - | ABCC2 or ABCB11 or ABCC3 or ABCG2 | 10529008, 25210150
Glucuronidated Compound Transport (DCA-3G) | Deoxycholic acid-3glucuronide, CDA-3G [cytosol] ⇌ Deoxycholic acid-3glucuronide, CDA-3G [endoplasmic reticulum] | several | - | - | -
Glucuronidated bile acid excretion (HCA-24G) | ATP [cytosol] + H2O [cytosol] + Hyocholic acid-24glucuronide, HCA-24G [cytosol] → ADP [cytosol] + H+ [cytosol] + Pi [cytosol] + Hyocholic acid-24glucuronide, HCA-24G [extracellular] | several | - | ABCC2 or ABCB11 or ABCC3 or ABCG2 | 10529008, 25210150
Glucuronidated Compound Transport (HCA-24G) | Hyocholic acid-24glucuronide, HCA-24G [cytosol] ⇌ Hyocholic acid-24glucuronide, HCA-24G [endoplasmic reticulum] | several | - | - | -
Glucuronidated bile acid excretion (HCA-6G) | ATP [cytosol] + H2O [cytosol] + Hyocholic acid-6glucuronide, HCA-6G [cytosol] → ADP [cytosol] + H+ [cytosol] + Pi [cytosol] + Hyocholic acid-6glucuronide, HCA-6G [extracellular] | several | - | ABCC2 or ABCB11 or ABCC3 or ABCG2 | 10529008, 25210150
Glucuronidated Compound Transport (HCA-6G) | Hyocholic acid-6glucuronide, HCA-6G [cytosol] ⇌ Hyocholic acid-6glucuronide, HCA-6G [endoplasmic reticulum] | several | - | - | -
Glucuronidated bile acid excretion (HDCA-24G) | ATP [cytosol] + H2O [cytosol] + Hyodeoxycholic acid-24glucuronide, HDCA-24G [cytosol] → ADP [cytosol] + H+ [cytosol] + Pi [cytosol] + Hyodeoxycholic acid-24glucuronide, HDCA-24G [extracellular] | several | - | ABCC2 or ABCB11 or ABCC3 or ABCG2 | 10529008, 25210150
Glucuronidated Compound Transport (HDCA-24G) | Hyodeoxycholic acid-24glucuronide, HDCA-24G [cytosol] ⇌ Hyodeoxycholic acid-24glucuronide, HDCA-24G [endoplasmic reticulum] | several | - | - | -
Glucuronidated bile acid excretion (HDCA-6G) | ATP [cytosol] + H2O [cytosol] + Hyodeoxycholic acid-6glucuronide, HDCA-6G [cytosol] → ADP [cytosol] + H+ [cytosol] + Pi [cytosol] + Hyodeoxycholic acid-6glucuronide, HDCA-6G [extracellular] | several | - | ABCC2 or ABCB11 or ABCC3 or ABCG2 | 10529008, 25210150
Glucuronidated Compound Transport (HDCA-6G) | Hyodeoxycholic acid-6glucuronide, HDCA-6G [cytosol] ⇌ Hyodeoxycholic acid-6glucuronide, HDCA-6G [endoplasmic reticulum] | several | - | - | -
Glucuronidated bile acid excretion (LCA-24G) | ATP [cytosol] + H2O [cytosol] + Lithocholic acid-24glucuronide, CDCA-24G [cytosol] → ADP [cytosol] + H+ [cytosol] + Pi [cytosol] + Lithocholic acid-24glucuronide, CDCA-24G [extracellular] | several | - | ABCC2 or ABCB11 or ABCC3 or ABCG2 | 10529008, 25210150
Glucuronidated Compound Transport (LCA-24G) | Lithocholic acid-24glucuronide, CDCA-24G [cytosol] ⇌ Lithocholic acid-24glucuronide, CDCA-24G [endoplasmic reticulum] | several | - | - | -
Glucuronidated bile acid excretion (LCA-3G) | ATP [cytosol] + H2O [cytosol] + Lithocholic acid-3glucuronide, CDCA-3G [cytosol] → ADP [cytosol] + H+ [cytosol] + Pi [cytosol] + Lithocholic acid-3glucuronide, CDCA-3G [extracellular] | several | - | ABCC2 or ABCB11 or ABCC3 or ABCG2 | 10529008, 25210150
Glucuronidated Compound Transport (LCA-3G) | Lithocholic acid-3glucuronide, CDCA-3G [cytosol] ⇌ Lithocholic acid-3glucuronide, CDCA-3G [endoplasmic reticulum] | several | - | - | -
Bile salt transport (hyodeoxycholic acid) | hyodeoxycholate [cytosol] ⇌ hyodeoxycholate [endoplasmic reticulum] | several | - | - | 15975683
1A25HVITD2tm | 1-alpha,25-dihydroxyvitamin D2 [mitochondria] ⇌ 1-alpha,25-dihydroxyvitamin D2 [cytosol] | several | - | - | -
1A25HVITD2t | 1-alpha,25-dihydroxyvitamin D2 [cytosol] ⇌ 1-alpha,25-dihydroxyvitamin D2 [extracellular] | several | - | - | -
GLACtm | D-glucurono-6,3-lactone [cytosol] ⇌ D-glucurono-6,3-lactone [mitochondria] | several | - | - | -
PIt2mi | H+ [inner mitochondria] + Pi [inner mitochondria] → H+ [mitochondria] + Pi [mitochondria] | several | - | SLC25A3 | -
Htmi | H+ [inner mitochondria] → H+ [mitochondria] | several | - | SLC25A14 or UCP1 or SLC25A27 or UCP3 or UCP2 | -
MAR10023 | biomass [cytosol] → biomass [extracellular] | several | - | - | -
acyl-CoA pool transport (Cytosol to Peroxisome) | acyl-CoA pool [cytosol] ⇌ acyl-CoA pool [peroxisome] | several | - | - | -
TAG-chylomicron pool transport (Cytosol to Extracellular) | TAG-chylomicron pool [cytosol] → TAG-chylomicron pool [extracellular] | several | - | - | -
TAG-chylomicron pool transport (Cytosol to Lysosome) | TAG-chylomicron pool [cytosol] ⇌ TAG-chylomicron pool [lysosome] | several | - | - | -
1,2-diacylglycerol-LD-PC pool transport(Cytosol to Golgi apparatus) | 1,2-diacylglycerol-LD-PC pool [cytosol] ⇌ 1,2-diacylglycerol-LD-PC pool [Golgi apparatus] | several | - | - | -
1,2-diacylglycerol-LD-PC pool transport(Cytosol to Nucleus) | 1,2-diacylglycerol-LD-PC pool [cytosol] ⇌ 1,2-diacylglycerol-LD-PC pool [nucleus] | several | - | - | -
1,2-diacylglycerol-LD-PC pool transport(Cytosol to Extracellular) | 1,2-diacylglycerol-LD-PC pool [cytosol] → 1,2-diacylglycerol-LD-PC pool [extracellular] | several | - | - | -
1,2-diacylglycerol-LD-PI pool transport(Cytosol to Extracellular) | 1,2-diacylglycerol-LD-PI pool [cytosol] ⇌ 1,2-diacylglycerol-LD-PI pool [nucleus] | several | - | - | -
CDP-diacylglycerol-CL pool transport(Cytosol to Mitochondria) | CDP-diacylglycerol-CL pool [cytosol] ⇌ CDP-diacylglycerol-CL pool [mitochondria] | several | - | - | -
fatty acid-chylomicron pool transport(Cytosol to Extracellular) | fatty acid-chylomicron pool [cytosol] → fatty acid-chylomicron pool [extracellular] | several | - | - | -
fatty acid-VLDL pool transport(Cytosol to Extracellular) | fatty acid-VLDL pool [cytosol] → fatty acid-VLDL pool [extracellular] | several | - | - | -
phosphatidate-LD-PI pool transport(Cytosol to Mitochondria) | phosphatidate-LD-PI pool [cytosol] ⇌ phosphatidate-LD-PI pool [mitochondria] | several | - | - | -
phosphatidate-LD-PI pool transport(Cytosol to Endoplasmic reticulum) | phosphatidate-LD-PI pool [cytosol] ⇌ phosphatidate-LD-PI pool [endoplasmic reticulum] | several | - | - | -
phosphatidate-LD-PI pool transport (Cytosol to Golgi apparatus) | phosphatidate-LD-PI pool [cytosol] ⇌ phosphatidate-LD-PI pool [Golgi apparatus] | several | - | - | -
phosphatidate-LD-PS pool transport (Cytosol to Endoplasmic reticulum) | phosphatidate-LD-PS pool [cytosol] ⇌ phosphatidate-LD-PS pool [endoplasmic reticulum] | several | - | - | -
phosphatidate-LD-PS pool transport (Cytosol to Golgi apparatus) | phosphatidate-LD-PS pool [cytosol] ⇌ phosphatidate-LD-PS pool [Golgi apparatus] | several | - | - | -
protein transport (Cytosol to Endoplasmic reticulum) | [protein] [cytosol] ⇌ [protein] [endoplasmic reticulum] | several | - | - | -
N-formyl-L-glutamate transport (Cytosol to Extracellular) | N-formyl-L-glutamate [cytosol] → N-formyl-L-glutamate [extracellular] | several | - | - | -
MAR10073 | ATP [cytosol] + H2O [cytosol] + alpha-muricholic acid [cytosol] → ADP [cytosol] + H+ [cytosol] + Pi [cytosol] + alpha-muricholic acid [extracellular] | several | - | ABCB11 or ABCC3 | 2018466, 6861760
MAR10075 | ATP [cytosol] + H2O [cytosol] + beta-muricholic acid [cytosol] → ADP [cytosol] + H+ [cytosol] + Pi [cytosol] + beta-muricholic acid [extracellular] | several | - | ABCB11 or ABCC3 | 2018466, 6861760
MAR10079 | ATP [cytosol] + H2O [cytosol] + tauro-alpha-muricholic acid [cytosol] → ADP [cytosol] + H+ [cytosol] + Pi [cytosol] + tauro-alpha-muricholic acid [extracellular] | several | - | ABCB11 or ABCC3 | 17404808, 19498215
MAR10100 | ATP [cytosol] + H2O [cytosol] + taurodehydrocholic acid [cytosol] → ADP [cytosol] + H+ [cytosol] + Pi [cytosol] + taurodehydrocholic acid [extracellular] | several | - | ABCB11 or ABCC3 | 17404808, 19498215
MAR10101 | ATP [cytosol] + H2O [cytosol] + taurohyocholic acid [cytosol] → ADP [cytosol] + H+ [cytosol] + Pi [cytosol] + taurohyocholic acid [extracellular] | several | - | ABCB11 or ABCC3 | 17404808, 19498215
MAR10102 | ATP [cytosol] + H2O [cytosol] + glycohyocholic acid [cytosol] → ADP [cytosol] + H+ [cytosol] + Pi [cytosol] + glycohyocholic acid [extracellular] | several | - | ABCB11 or ABCC3 | 17404808, 19498215
MAR10104 | ATP [cytosol] + H2O [cytosol] + murideoxycholic acid [cytosol] → ADP [cytosol] + H+ [cytosol] + Pi [cytosol] + murideoxycholic acid [extracellular] | several | - | ABCB11 or ABCC3 | 17404808, 19498215
MAR10109 | ATP [cytosol] + H2O [cytosol] + glycodehydrocholic acid [cytosol] → ADP [cytosol] + H+ [cytosol] + Pi [cytosol] + glycodehydrocholic acid [extracellular] | several | - | ABCB11 or ABCC3 | 17404808, 19498215
MAR10115 | ATP [cytosol] + H2O [cytosol] + tauro-beta-muricholic acid [cytosol] → ADP [cytosol] + H+ [cytosol] + Pi [cytosol] + tauro-beta-muricholic acid [extracellular] | several | - | ABCB11 or ABCC3 | 17404808, 19498215
MAR10117 | ATP [cytosol] + H2O [cytosol] + tauro-omega-muricholic acid [cytosol] → ADP [cytosol] + H+ [cytosol] + Pi [cytosol] + tauro-omega-muricholic acid [extracellular] | several | - | ABCB11 or ABCC3 | 17404808, 19498215
MAR10126 | ATP [cytosol] + H2O [cytosol] + glycohyodeoxycholic acid [cytosol] → ADP [cytosol] + H+ [cytosol] + Pi [cytosol] + glycohyodeoxycholic acid [extracellular] | several | - | ABCB11 or ABCC3 | 17404808, 19498215
MAR13084 | dAMP [cytosol] ⇌ dAMP [nucleus] | several | - | - | -
MAR13086 | RNA [nucleus] → RNA [cytosol] | several | - | NUP160 and TPR and NDC1 and NUP133 and NUP37 and SEH1L and NUP50 and AAAS and NUP188 and RAE1 and NUP93 and NUP88 and NUP98 and NUP107 and NUP155 and GLE1 and NUP43 and NUP153 and NUP85 and NUP214 and NUP210 and NUP42 and NUP54 and NUP58 and RANBP2 and AHCTF1 and NUP205 and SEC13 and DDX19B and NUP35 and POM121 and NUP62 | 25836925
MAR00025 | activation-ppara [nucleus] → activation-ppara [cytosol] | several | - | ME1 or SULT2A1 or HMGCS1 or SLC27A1 or GLIPR1 or RGL1 or PLIN2 or NPAS2 or TXNRD1 | 12505311, 14999402, 19710929, 17604218, 16476485, 18288277, 16503871, 10529898, 11330046
MAR00026 | activation-ppara [cytosol] → activation-ppara [endoplasmic reticulum] | several | - | FDFT1 or HMGCR or CYP1A1 or FADS1 or CYP7A1 or CYP4A11 or UGT1A9 | 12505311, 14999402, 19710929, 17604218, 16476485, 18288277, 16503871, 10529898, 11330046
MAR00027 | activation-ppara [cytosol] → activation-ppara [mitochondria] | several | - | ALAS1 or CPT1A or ACADM or HMGCS2 or ACSL1 or CPT2 | 12505311, 14999402, 19710929, 17604218, 16476485, 18288277, 16503871, 10529898, 11330046
MAR00028 | activation-ppara [cytosol] → activation-ppara [peroxisome] | several | - | ACOX1 or PEX11A | 12505311, 14999402, 19710929, 17604218, 16476485, 18288277, 16503871, 10529898, 11330046
MAR00029 | activation-ppara [cytosol] → activation-ppara [extracellular] | several | - | ABCB4 or APOA1 or CD36 or AGT or APOA2 or ABCA1 or ANGPTL4 | 12505311, 14999402, 19710929, 17604218, 16476485, 18288277, 16503871, 10529898, 11330046
MAR00030 | activation-ppara [cytosol] → activation-ppara [nucleus] | several | - | PDK4 or ABCB4 or SREBF1 or SCD or PLTP or SULT2A1 or CPT1A or EHHADH or ACADM or APOA1 or SLC27A1 or HMGCS2 or FADS2 or CD36 or MTTP or PLIN2 or FADS1 or ACSL1 or UGT2B4 or CPT2 or APOA2 or ACOX1 or FABP1 or ABCA1 or PLIN1 or PEX11A or SLC27A4 or GPD1 or ANGPTL4 or FASN or LPL or PNPLA2 or DGAT1 or CYP4A11 or ACACA | 12505311, 14999402, 19710929, 17604218, 16476485, 18288277, 16503871, 10529898, 11330046
MAR09580 | Ca2+ [cytosol] + 4 Li+ [extracellular] → Ca2+ [extracellular] + 4 Li+ [cytosol] | several | - | SLC8B1 | -
Na+/Ca2+-NH4+ Antiport | Ca2+ [extracellular] + 4 Na+ [cytosol] + NH4+ [extracellular] ⇌ Ca2+ [cytosol] + 4 Na+ [extracellular] + NH4+ [cytosol] | several | - | SLC24A1 or SLC24A2 | 10484410, 10662833, 11294880, 12379639, 14770312, 9478004
MAR07629 | ATP [cytosol] + 2 Ca2+ [cytosol] + H2O [cytosol] → ADP [cytosol] + 2 Ca2+ [extracellular] + H+ [cytosol] + Pi [cytosol] | several | 3.6.3.8 | ATP2C1 or ATP2B4 or ATP2C2 or ATP2B3 or ATP2B1 or ATP2A3 or ATP2B2 or ATP2A2 or ATP2A1 | -
Transport of Homocarnosine | Ca2+ [cytosol] + H+ [extracellular] + homocarnosine [cytosol] ⇌ Ca2+ [extracellular] + H+ [cytosol] + homocarnosine [extracellular] | several | - | - | 24514908
Calcium (Ca+2) Transport via Diffusion (Extracellular to Cytosol) | Ca2+ [extracellular] ⇌ Ca2+ [cytosol] | several | - | - | 21749716
MAR07630 | Ca2+ [cytosol] + 3 Na+ [extracellular] → Ca2+ [extracellular] + 3 Na+ [cytosol] | several | - | SLC8A3 or SLC8A2 or SLC8A1 | -
MAR07631 | Ca2+ [cytosol] + K+ [cytosol] + 4 Na+ [extracellular] → Ca2+ [extracellular] + K+ [extracellular] + 4 Na+ [cytosol] | several | - | SLC24A1 or SLC24A4 or SLC24A2 or SLC24A3 or SLC24A5 | -
MAR07632 | Ca2+ [cytosol] + 4 Na+ [extracellular] + NH3 [cytosol] → Ca2+ [extracellular] + 4 Na+ [cytosol] + NH3 [extracellular] | several | - | SLC24A1 or SLC24A2 | -
Ca ATPase | ATP [cytosol] + Ca2+ [cytosol] + H2O [cytosol] → ADP [cytosol] + Ca2+ [extracellular] + H+ [extracellular] + Pi [cytosol] | several | 3.6.3.6 | ATP2B4 or ATP2B3 or ATP2B1 or ATP2B2 | 7876199, 8396145
MAR09581 | guanidine [cytosol] ⇌ guanidine [extracellular] | several | - | SLC22A3 or SLC22A1 | -
MAR09582 | guanidine [extracellular] + H+ [extracellular] → guanidine [cytosol] + H+ [cytosol] | several | - | SLC47A1 or SLC47A2 | -
MAR09583 | metformin [cytosol] ⇌ metformin [extracellular] | several | - | SLC22A2 or SLC22A1 | -
MAR09584 | H+ [extracellular] + metformin [extracellular] → H+ [cytosol] + metformin [cytosol] | several | - | SLC47A1 or SLC47A2 | -
MAR00018 | cholesterol [cytosol] ⇌ cholesterol [extracellular] | several | - | NPC1L1 | -
MAR00444 | glycerol [cytosol] ⇌ glycerol [extracellular] | several | - | AQP7 or AQP3 | 9124577
Water And Glycerol Transport by Aqp | glycerol [extracellular] + H2O [extracellular] ⇌ glycerol [cytosol] + H2O [cytosol] | several | - | AQP9 or AQP10 or AQP7 or AQP3 | -
MAR00446 | glycerol [cytosol] ⇌ glycerol [mitochondria] | several | - | - | 9124577
MAR00469 | ATP [cytosol] + H2O [cytosol] + PE-LD pool [cytosol] → ADP [cytosol] + H+ [cytosol] + PE-LD pool [extracellular] + Pi [cytosol] | several | - | - | 12663868, 16622704, 17404808
Phosphatidylethanolamine Flippase | ATP [cytosol] + H2O [cytosol] + PE-LD pool [extracellular] → ADP [cytosol] + H+ [cytosol] + PE-LD pool [cytosol] + Pi [cytosol] | several | 3.6.3.1 | ABCB4 or ATP8A1 or ATP10A | 10198212, 10856717, 11353404
MAR08528 | PE-LD pool [cytosol] ⇌ PE-LD pool [mitochondria] | several | - | - | -
MAR08527 | PE-LD pool [cytosol] ⇌ PE-LD pool [Golgi apparatus] | several | - | - | -
Phosphatidylethanolamine Flippase | ATP [cytosol] + H2O [cytosol] + PE-LD pool [cytosol] → ADP [cytosol] + H+ [cytosol] + PE-LD pool [mitochondria] + Pi [cytosol] | several | 3.6.3.1 | ATP8A1 or ATP10A | 10198212, 10856717, 11353404
Phosphatidylethanolamine Transport | PE-LD pool [extracellular] ⇌ PE-LD pool [cytosol] | several | 2.3.1.12 | - | 11591435, 12814641, 15599942, 1679347, 7487879, 8188243
MAR01086 | leukotriene E4 [cytosol] ⇌ leukotriene E4 [extracellular] | several | - | SLC22A10 | 12883891, 12856180, 11023036, 1554704, 18021224, 4553030, 793184, 8725559, 8781017, 12739169
MAR01910 | ATP [endoplasmic reticulum] + cholesterol [endoplasmic reticulum] + H2O [endoplasmic reticulum] → ADP [endoplasmic reticulum] + cholesterol [cytosol] + H+ [endoplasmic reticulum] + Pi [endoplasmic reticulum] | several | - | - | 15209530
MAR01911 | ATP [cytosol] + cholesterol [cytosol] + H2O [cytosol] → ADP [cytosol] + cholesterol [extracellular] + H+ [cytosol] + Pi [cytosol] | several | - | (ABCG5 and ABCG8) or ABCA1 or ABCG1 | 12663868, 16622704, 17404808
3'-phosphoadenylyl-sulfate:cholesterol sulfotransferase | cholesterol + PAPS → cholesterol-sulfate + H+ + PAP | cytosol | 2.8.2.2 | SULT2B1 or SULT1A3 | -
MAR07949 | cholesterol-sulfate [cytosol] ⇌ cholesterol-sulfate [endoplasmic reticulum] | several | - | - | -
Transport of Cholesterol Sulfate, Extracellular Space, within Lipoproteins | cholesterol-sulfate [cytosol] → cholesterol-sulfate [extracellular] | several | - | - | 10998465
MAR01915 | cholesterol [cytosol] ⇌ cholesterol [mitochondria] | several | - | - | -
MAR05046 | cholesterol [lysosome] ⇌ cholesterol [mitochondria] | several | - | STARD3 | -
Cholesterol Intracellular Transport | cholesterol [endoplasmic reticulum] ⇌ cholesterol [mitochondria] | several | - | - | 12370263, 12770731
MAR01917 | cholesterol [cytosol] ⇌ cholesterol [lysosome] | several | - | HDLBP or NPC1 | -
MAR05045 | cholesterol [lysosome] ⇌ cholesterol [endoplasmic reticulum] | several | - | - | -
MAR01530 | cholesterol [cytosol] ⇌ cholesterol [endoplasmic reticulum] | several | - | - | -
ATP-Binding Cassette (ABC) Tcdb:3.A.1.204.5 | ATP [endoplasmic reticulum] + cholesterol [endoplasmic reticulum] + H2O [endoplasmic reticulum] → ADP [endoplasmic reticulum] + cholesterol [extracellular] + H+ [endoplasmic reticulum] + Pi [endoplasmic reticulum] | several | - | ABCG5 and ABCG8 | 15209530
MAR01916 | cholesterol [cytosol] ⇌ cholesterol [Golgi apparatus] | several | - | HDLBP or NPC1 | -
MAR08661 | ATP [cytosol] + cholesterol [Golgi apparatus] + H2O [cytosol] → ADP [cytosol] + cholesterol [cytosol] + H+ [cytosol] + Pi [cytosol] | several | - | ABCA1 | -
MAR04321 | fructose [cytosol] ⇌ fructose [extracellular] | several | - | SLC2A9 or SLC2A11 or SLC2A8 or SLC2A5 or SLC2A2 or SLC2A7 | 12750891
MAR08872 | fructose [extracellular] + Na+ [extracellular] → fructose [cytosol] + Na+ [cytosol] | several | - | SLC5A9 | -
MAR04861 | inositol [cytosol] ⇌ inositol [extracellular] | several | - | SLC2A13 | 10785372, 1313850, 1992775, 3085711, 7822436, 8240303
MAR08911 | inositol [extracellular] + Na+ [extracellular] → inositol [cytosol] + Na+ [cytosol] | several | - | SLC5A3 | -
MAR04860 | inositol [cytosol] → inositol [endoplasmic reticulum] | several | - | - | 10785372, 1313850, 1992775, 3085711, 7822436, 8240303
MAR08912 | inositol [extracellular] + 2 Na+ [extracellular] → inositol [cytosol] + 2 Na+ [cytosol] | several | - | SLC5A11 or SLC5A3 | -
MAR09611 | H+ [extracellular] + inositol [extracellular] → H+ [cytosol] + inositol [cytosol] | several | - | SLC2A13 | -
MAR04958 | ribose [cytosol] ⇌ ribose [extracellular] | several | - | - | 15234337
Ribose Transport in via Proton Symporter | H+ [extracellular] + ribose [extracellular] → H+ [cytosol] + ribose [cytosol] | several | - | - | 15234337
MAR04983 | Na+ [extracellular] + thymidine [extracellular] → Na+ [cytosol] + thymidine [cytosol] | several | - | SLC28A1 | 12856181, 10772724
MAR05034 | thymidine [cytosol] ⇌ thymidine [extracellular] | several | - | SLC29A1 or SLC29A2 | 12838422, 12006583, 14747464, 16595656, 17187757, 17279066, 7479738
MAR06356 | 2 Na+ [extracellular] + thymidine [extracellular] → 2 Na+ [cytosol] + thymidine [cytosol] | several | - | SLC28A3 | 12856181
MAR05033 | thymidine [cytosol] ⇌ thymidine [mitochondria] | several | - | SLC29A1 | 12838422, 12006583, 14747464, 16595656, 17187757, 17279066, 7479738
MAR07726 | thymidine [cytosol] ⇌ thymidine [lysosome] | several | - | SLC29A3 | -
Thymidine Transport in via Proton Symport Reversible | H+ [extracellular] + thymidine [extracellular] ⇌ H+ [cytosol] + thymidine [cytosol] | several | - | SLC28A3 | -
MAR04989 | nicotinate [cytosol] ⇌ nicotinate [extracellular] | several | - | - | 17928533
Transport of Nicotinate | H+ [extracellular] + nicotinate [extracellular] → H+ [cytosol] + nicotinate [cytosol] | several | - | SLC22A13 | 18411268, 15728713
Nicotinate Transport by Smct1 | Na+ [extracellular] + nicotinate [extracellular] ⇌ Na+ [cytosol] + nicotinate [cytosol] | several | - | SLC5A8 | -
MAR04992 | creatine [cytosol] ⇌ creatine [extracellular] | several | - | SLC6A8 | 11165387, 12110547, 12145274, 15918910, 3896131, 9386672
MAR08429 | creatine [extracellular] + 2 Na+ [extracellular] → creatine [cytosol] + 2 Na+ [cytosol] | several | - | SLC6A8 | -
MAR08428 | creatine [cytosol] → creatine [mitochondria] | several | - | - | -
MAR04999 | histamine [cytosol] ⇌ histamine [extracellular] | several | - | SLC22A2 or SLC22A3 or SLC22A1 | 12883891
S-Adenosyl-L-Methionine:Histamine N-Tele-Methyltransferase, Extracellular | histamine + SAM → H+ + SAH + N-methylhistamine | extracellular | - | HNMT | 12358773
MAR05003 | cytidine [cytosol] ⇌ cytidine [extracellular] | several | - | SLC29A1 or SLC29A2 | 12838422, 12006583, 14747464, 16595656, 17187757, 17279066, 7479738
MAR05038 | cytidine [extracellular] + Na+ [extracellular] → cytidine [cytosol] + Na+ [cytosol] | several | - | SLC28A1 | 12856181, 10772724
MAR07723 | cytidine [cytosol] ⇌ cytidine [mitochondria] | several | - | SLC29A1 | -
MAR08447 | cytidine [cytosol] ⇌ cytidine [nucleus] | several | - | - | -
MAR07722 | cytidine [cytosol] ⇌ cytidine [lysosome] | several | - | SLC29A3 | -
Cytidine Transport in via Proton Symport, Reversible | cytidine [extracellular] + H+ [extracellular] ⇌ cytidine [cytosol] + H+ [cytosol] | several | - | SLC28A3 | -
MAR06361 | cytidine [extracellular] + 2 Na+ [extracellular] → cytidine [cytosol] + 2 Na+ [cytosol] | several | - | SLC28A3 | 12856181
MAR05008 | deoxyuridine [cytosol] ⇌ deoxyuridine [extracellular] | several | - | SLC29A1 or SLC29A2 | 12838422, 12006583, 14747464, 16595656, 17187757, 17279066, 7479738
MAR06352 | deoxyuridine [extracellular] + Na+ [extracellular] → deoxyuridine [cytosol] + Na+ [cytosol] | several | - | SLC28A2 or SLC28A1 or SLC28A3 | 12856181, 10772724
MAR08868 | deoxyuridine [cytosol] ⇌ deoxyuridine [nucleus] | several | - | - | -
MAR06362 | deoxyuridine [extracellular] + 2 Na+ [extracellular] → deoxyuridine [cytosol] + 2 Na+ [cytosol] | several | - | SLC28A3 | 12856181
MAR05013 | spermine [cytosol] ⇌ spermine [extracellular] | several | - | SLC22A1 | 1526979
Spermine Transport via Proton Antiport | H+ [cytosol] + spermine [extracellular] ⇌ H+ [extracellular] + spermine [cytosol] | several | - | - | 21749716
MAR06928 | spermine [cytosol] ⇌ spermine [peroxisome] | several | - | - | -
MAR05021 | ascorbate [extracellular] + Na+ [extracellular] → ascorbate [cytosol] + Na+ [cytosol] | several | - | SLC23A2 or SLC23A1 | 14977409
MAR08618 | ascorbate [cytosol] ⇌ ascorbate [extracellular] | several | - | - | -
MAR06275 | ascorbate [extracellular] + 2 Na+ [extracellular] → ascorbate [cytosol] + 2 Na+ [cytosol] | several | - | SLC23A2 or SLC23A1 | 12845532
Transport of L-Ascorbate by Svct1 Or Svct2 Transporter | ascorbate [extracellular] + ATP [cytosol] + H2O [cytosol] + 2 Na+ [extracellular] → ADP [cytosol] + ascorbate [cytosol] + H+ [cytosol] + 2 Na+ [cytosol] + Pi [cytosol] | several | - | SLC23A2 or SLC23A1 | 18094143, 11396616, 17222174
MAR05035 | uridine [cytosol] ⇌ uridine [extracellular] | several | - | SLC29A1 or SLC29A2 | 12838422, 12006583, 14747464, 16595656, 17187757, 17279066, 7479738
MAR06351 | Na+ [extracellular] + uridine [extracellular] → Na+ [cytosol] + uridine [cytosol] | several | - | SLC28A2 or SLC28A1 | 12856181, 10772724
MAR07719 | uridine [cytosol] ⇌ uridine [mitochondria] | several | - | SLC29A1 | -
MAR08862 | uridine [cytosol] ⇌ uridine [nucleus] | several | - | - | -
MAR07718 | uridine [cytosol] ⇌ uridine [lysosome] | several | - | SLC29A3 | -
Uridine Transport in via Proton Symport Reversible | H+ [extracellular] + uridine [extracellular] ⇌ H+ [cytosol] + uridine [cytosol] | several | - | SLC28A3 | -
MAR06358 | 2 Na+ [extracellular] + uridine [extracellular] → 2 Na+ [cytosol] + uridine [cytosol] | several | - | SLC28A3 | 12856181
MAR05039 | deoxyadenosine [extracellular] + Na+ [extracellular] → deoxyadenosine [cytosol] + Na+ [cytosol] | several | - | SLC28A1 | 12856181, 10772724
MAR06367 | deoxyadenosine [cytosol] ⇌ deoxyadenosine [extracellular] | several | - | SLC29A1 or SLC29A2 | 12838422, 12006583, 14747464, 16595656, 17187757, 17279066, 7479738
MAR06363 | deoxyadenosine [extracellular] + 2 Na+ [extracellular] → deoxyadenosine [cytosol] + 2 Na+ [cytosol] | several | - | SLC28A3 | 12856181
MAR05040 | deoxycytidine [extracellular] + Na+ [extracellular] → deoxycytidine [cytosol] + Na+ [cytosol] | several | - | SLC28A1 | 12856181, 10772724
MAR06368 | deoxycytidine [cytosol] ⇌ deoxycytidine [extracellular] | several | - | SLC29A1 or SLC29A2 | 12838422, 12006583, 14747464, 16595656, 17187757, 17279066, 7479738
MAR06364 | deoxycytidine [extracellular] + 2 Na+ [extracellular] → deoxycytidine [cytosol] + 2 Na+ [cytosol] | several | - | SLC28A3 | 12856181

Subsystem: Transport reactions